One subsystem of MGYG000309618.gff (ParkinsonLab/ChickenGIT_modeling), a genome-scale metabolic model of an organism or community that the file does not name: 3 reactions and 1 gene.

- H+ + NADH + Maleylacetate => NAD + 3-Oxoadipate in the cytosol. 3-oxoadipate:NAD+ oxidoreductase (EC 1.3.1.32), encoded by MGYG000309618_13_11681_13138.
- H+ + NADPH + Maleylacetate => NADP + 3-Oxoadipate in the cytosol. 3-oxoadipate:NADP+ oxidoreductase (EC 1.3.1.32), encoded by MGYG000309618_13_11681_13138.
- H+ + NADH + 5-Methylmaleylacetate => NAD + 2-Methyl-3-oxoadipate in the cytosol. maleylacetate reductase (EC 1.3.1.32), encoded by MGYG000309618_13_11681_13138.

Subsystem: gamma-hexachlorocyclohexane degradation